Murein Recycling in an organism or community that the file does not name
Subsystem of universe_bacteria (cdanielmachado/carveme), a genome-scale metabolic model of an organism or community that the file does not name. It holds 39 reactions.
The model file names no subsystems; reactions are grouped by the subsystem or pathway that their identifiers have in BiGG, VMH, KEGG or MetaCyc, so a group may be only a fragment of its pathway.

reaction | equation | compartment | EC | gene rule | PMID
D-alanine-D-alanine dipeptidase | D-Alanyl-D-alanine + H2O → 2 D-Alanine | cytosol | 3.4.13.22 | - | -
D alanine D alanine dipeptidase | D-Alanyl-D-alanine + H2O → 2 D-Alanine | periplasm | 3.4.13.22 | - | -
Murein D,D-endopeptidase (murein3px4p) (periplasm) | H2O + Two disacharide linked murein units, tripeptide crosslinked tetrapeptide (A2pm->D-ala) (middle of chain) → Two linked disacharide tetrapeptide and tripeptide murein units (uncrosslinked, middle of chain) | periplasm | - | - | -
Murein lytic transglycosylase (murein4p3p) (periplasm) | Two linked disacharide tetrapeptide and tripeptide murein units (uncrosslinked, middle of chain) → N-Acetyl-D-glucosamine(anhydrous)N-Acetylmuramyl-tripeptide + N-Acetyl-D-glucosamine(anhydrous)N-Acetylmuramyl-tetrapeptide | periplasm | - | - | -
N-Acetyl-D-glucosamine(anhydrous)N-Acetylmuramyl-tripeptide amidase (periplasm) | N-Acetyl-D-glucosamine(anhydrous)N-Acetylmuramyl-tripeptide + H2O → L-alanine-D-glutamate-meso-2,6-diaminoheptanedioate + N-Acetyl-D-glucosamine(anhydrous)N-Acetylmuramic acid | periplasm | - | - | -
Tripeptide (LalaDgluMdap) transport via ABC system (periplasm) | L-alanine-D-glutamate-meso-2,6-diaminoheptanedioate [periplasm] + ATP [cytosol] + H2O [cytosol] → L-alanine-D-glutamate-meso-2,6-diaminoheptanedioate [cytosol] + ADP [cytosol] + H+ [cytosol] + Phosphate [cytosol] | several | - | - | -
L-alanyl-gamma-D-glutamyl-meso-diaminopimelate hydrolase | L-alanine-D-glutamate-meso-2,6-diaminoheptanedioate + H2O → Meso-2,6-Diaminoheptanedioate + L-alanine-D-glutamate | cytosol | - | - | -
L-alanyl-gamma-glutamate epimerase | L-alanine-D-glutamate ⇌ L-alanine-L-glutamate | cytosol | 5.1.1.20 | - | -
L-alanyl-gamma-L-glutamate peptidase | L-alanine-L-glutamate + H2O → L-Alanine + L-Glutamate | cytosol | 3.4.13.18 | - | -
UDP-N-acetylmuramate:L-alanyl-gamma-D-glutamyl-meso-diaminopimelate ligase | L-alanine-D-glutamate-meso-2,6-diaminoheptanedioate + ATP + UDP-N-acetylmuramate → ADP + H+ + Phosphate + UDP-N-acetylmuramoyl-L-alanyl-D-gamma-glutamyl-meso-2,6-diaminopimelate | cytosol | - | - | -
GlcNAc-anhMurNAc transport in via proton symport (periplasm) | N-Acetyl-D-glucosamine(anhydrous)N-Acetylmuramic acid [periplasm] + H+ [periplasm] → N-Acetyl-D-glucosamine(anhydrous)N-Acetylmuramic acid [cytosol] + H+ [cytosol] | several | - | - | -
N-Acetyl-D-glucosamine(anhydrous)N-Acetylmuramyl beta -1,4-N-acetylglucosaminidase | N-Acetyl-D-glucosamine(anhydrous)N-Acetylmuramic acid + H2O → N-Acetyl-D-glucosamine + 1,6-anhydrous-N-Acetylmuramate | cytosol | - | - | -
N-acetylglucosamine kinase | N-Acetyl-D-glucosamine + ATP → N-Acetyl-D-glucosamine 6-phosphate + ADP + H+ | cytosol | 2.7.1.59 | - | -
1,6-anhydrous-N-Acetylmuramate kinase | 1,6-anhydrous-N-Acetylmuramate + ATP + H2O → N-acetylmuramate 6-phosphate + ADP + H+ | cytosol | - | - | -
GlcNAc-anhMurNAc tripeptide transport in via proton symport (periplasm) | N-Acetyl-D-glucosamine(anhydrous)N-Acetylmuramyl-tripeptide [periplasm] + H+ [periplasm] → N-Acetyl-D-glucosamine(anhydrous)N-Acetylmuramyl-tripeptide [cytosol] + H+ [cytosol] | several | - | - | -
N-Acetyl-D-glucosamine(anhydrous)N-Acetylmuramyl-tripeptide amidase | N-Acetyl-D-glucosamine(anhydrous)N-Acetylmuramyl-tripeptide + H2O → L-alanine-D-glutamate-meso-2,6-diaminoheptanedioate + N-Acetyl-D-glucosamine(anhydrous)N-Acetylmuramic acid | cytosol | - | - | -
N-Acetyl-D-glucosamine(anhydrous)N-Acetylmuramyl-tripeptide beta -1,4-N-acetylglucosaminidase | N-Acetyl-D-glucosamine(anhydrous)N-Acetylmuramyl-tripeptide + H2O → N-Acetyl-D-glucosamine + 1,6-anhydrous-N-Acetylmuramyl-tripeptide | cytosol | - | - | -
Anhydrous-N-Acetylmuramyl-tripeptide amidase | 1,6-anhydrous-N-Acetylmuramyl-tripeptide + H2O → L-alanine-D-glutamate-meso-2,6-diaminoheptanedioate + 1,6-anhydrous-N-Acetylmuramate | cytosol | - | - | -
N-Acetyl-D-glucosamine(anhydrous)N-Acetylmuramyl-tetrapeptide amidase (periplasm) | N-Acetyl-D-glucosamine(anhydrous)N-Acetylmuramyl-tetrapeptide + H2O → L-alanine-D-glutamate-meso-2,6-diaminoheptanedioate-D-alanine + N-Acetyl-D-glucosamine(anhydrous)N-Acetylmuramic acid | periplasm | - | - | -
Tetrapeptide L,D-carboxypeptidase (periplasm) | L-alanine-D-glutamate-meso-2,6-diaminoheptanedioate-D-alanine + H2O → L-alanine-D-glutamate-meso-2,6-diaminoheptanedioate + D-Alanine | periplasm | - | - | -
Tetrapeptide (LalaDgluMdapDala) transport via ABC system (periplasm) | L-alanine-D-glutamate-meso-2,6-diaminoheptanedioate-D-alanine [periplasm] + ATP [cytosol] + H2O [cytosol] → L-alanine-D-glutamate-meso-2,6-diaminoheptanedioate-D-alanine [cytosol] + ADP [cytosol] + H+ [cytosol] + Phosphate [cytosol] | several | - | - | -
Tetrapeptide L,D-carboxypeptidase | L-alanine-D-glutamate-meso-2,6-diaminoheptanedioate-D-alanine + H2O → L-alanine-D-glutamate-meso-2,6-diaminoheptanedioate + D-Alanine | cytosol | - | - | -
UDP-N-acetylmuramate:L-alanyl-gamma-D-glutamyl-meso-diaminopimelate-D-alanine ligase | L-alanine-D-glutamate-meso-2,6-diaminoheptanedioate-D-alanine + ATP + UDP-N-acetylmuramate → ADP + H+ + Phosphate + UDP-N-acetylmuramoyl-L-alanyl-D-gamma-glutamyl-meso-2,6-diaminopimelate-D-alanine | cytosol | - | - | -
UDP-N-acetylmuramoyl-L-alanyl-D-gamma-glutamyl-meso-2,6-diaminopimelate-D-alanine L,D-carboxypeptidase | H2O + UDP-N-acetylmuramoyl-L-alanyl-D-gamma-glutamyl-meso-2,6-diaminopimelate-D-alanine → D-Alanine + UDP-N-acetylmuramoyl-L-alanyl-D-gamma-glutamyl-meso-2,6-diaminopimelate | cytosol | - | - | -
N-Acetyl-D-glucosamine(anhydrous)N-Acetylmuramyl-tetrapeptide L,D-carboxypeptidase (periplasmic) | N-Acetyl-D-glucosamine(anhydrous)N-Acetylmuramyl-tetrapeptide + H2O → D-Alanine + N-Acetyl-D-glucosamine(anhydrous)N-Acetylmuramyl-tripeptide | periplasm | - | - | -
GlcNAc-anhMurNAc tetrapeptide transport in via proton symport (periplasm) | N-Acetyl-D-glucosamine(anhydrous)N-Acetylmuramyl-tetrapeptide [periplasm] + H+ [periplasm] → N-Acetyl-D-glucosamine(anhydrous)N-Acetylmuramyl-tetrapeptide [cytosol] + H+ [cytosol] | several | - | - | -
N-Acetyl-D-glucosamine(anhydrous)N-Acetylmuramyl-tetrapeptide amidase | N-Acetyl-D-glucosamine(anhydrous)N-Acetylmuramyl-tetrapeptide + H2O → L-alanine-D-glutamate-meso-2,6-diaminoheptanedioate-D-alanine + N-Acetyl-D-glucosamine(anhydrous)N-Acetylmuramic acid | cytosol | - | - | -
N-Acetyl-D-glucosamine(anhydrous)N-Acetylmuramyl-tetrapeptide L,D-carboxypeptidase | N-Acetyl-D-glucosamine(anhydrous)N-Acetylmuramyl-tetrapeptide + H2O → D-Alanine + N-Acetyl-D-glucosamine(anhydrous)N-Acetylmuramyl-tripeptide | cytosol | - | - | -
N-Acetyl-D-glucosamine(anhydrous)N-Acetylmuramyl-tetrapeptide beta -1,4-N-acetylglucosaminidase | N-Acetyl-D-glucosamine(anhydrous)N-Acetylmuramyl-tetrapeptide + H2O → N-Acetyl-D-glucosamine + 1,6-anhydrous-N-Acetylmuramyl-tetrapeptide | cytosol | - | - | -
Anhydrous-N-Acetylmuramyl-tetrapeptide amidase | 1,6-anhydrous-N-Acetylmuramyl-tetrapeptide + H2O → L-alanine-D-glutamate-meso-2,6-diaminoheptanedioate-D-alanine + 1,6-anhydrous-N-Acetylmuramate | cytosol | - | - | -
Anhydrous-N-Acetylmuramyl-tetrapeptide L,D-carboxypeptidase | 1,6-anhydrous-N-Acetylmuramyl-tetrapeptide + H2O → D-Alanine + 1,6-anhydrous-N-Acetylmuramyl-tripeptide | cytosol | - | - | -
Murein D,D-endopeptidase (murein5px4p) (periplasm) | H2O + Two disacharide linked murein units, pentapeptide crosslinked tetrapeptide (A2pm->D-ala) (middle of chain) → Two linked disacharide pentapeptide and tetrapeptide murein units (uncrosslinked, middle of chain) | periplasm | - | - | -
Murein D,D-endopeptidase (murein4px4px4p) (periplasm) | H2O + Three disacharide linked murein units (tetrapeptide crosslinked tetrapeptide (A2pm->D-ala) & tetrapeptide corsslinked tetrapeptide (A2pm->D-ala)) (middle of chain) → Three disacharide linked murein units (tetrapeptide crosslinked tetrapeptide (A2pm->D-ala), one uncrosslinked tetrapaptide) (middle of chain) | periplasm | - | - | -
Murein lytic transglycosylase (murein4px4p4p) (periplasm) | Three disacharide linked murein units (tetrapeptide crosslinked tetrapeptide (A2pm->D-ala), one uncrosslinked tetrapaptide) (middle of chain) → N-Acetyl-D-glucosamine(anhydrous)N-Acetylmuramyl-tetrapeptide + Two disacharide linked murein units, tetrapeptide corsslinked tetrapeptide (A2pm->D-ala) (middle of chain) | periplasm | - | - | -
Murein D,D-endopeptidase (murein4px4p) (periplasm) | H2O + Two disacharide linked murein units, tetrapeptide corsslinked tetrapeptide (A2pm->D-ala) (middle of chain) → Two linked disacharide tetrapeptide murein units (uncrosslinked, middle of chain) | periplasm | - | - | -
Murein lytic transglycosylase (murein4p4p) (periplasm) | Two linked disacharide tetrapeptide murein units (uncrosslinked, middle of chain) → 2 N-Acetyl-D-glucosamine(anhydrous)N-Acetylmuramyl-tetrapeptide | periplasm | - | - | -
Murein L,D-endopeptidase (murein3px3p) (periplasm) | H2O + Two disacharide linked murein units, tripeptide crosslinked tripeptide (A2pm->A2pm) (middle of chain) → Two linked disacharide tripeptide murein units (uncrosslinked, middle of chain) | periplasm | - | - | -
Murein lytic transglycosylase (murein3p3p) (periplasm) | Two linked disacharide tripeptide murein units (uncrosslinked, middle of chain) → 2 N-Acetyl-D-glucosamine(anhydrous)N-Acetylmuramyl-tripeptide | periplasm | - | - | -
Murein L,D-endopeptidase (murein5px3p) (periplasm) | H2O + Two disacharide linked murein units, pentapeptide corsslinked tripeptide (A2pm->A2pm) (middle of chain) → Two linked disacharide pentapeptide and tripeptide murein units (uncrosslinked, middle of chain) | periplasm | - | - | -